Skeletal Muscle ['T3(81459)'] (ACabbia/tissueModels-distance): UREA CYCLE
Organism: an organism or community that the file does not name
4 reactions and 2 genes.
The model file names no subsystems; reactions are grouped by the subsystem or pathway that their identifiers have in BiGG, VMH, KEGG or MetaCyc, so a group may be only a fragment of its pathway.

1. L-Glutamate 5-semialdehyde:NAD+ oxidoreductase Arginine and proline metabolism EC:1.5.1.12 (r0074), EC 1.2.1.88
   L-glutamic 5-semialdehyde + H2O + NAD(1-) <-> L-glutamate(1-) + 2 H+ + NADH(2-)  (mitochondrion)
   Genes: HGNC:406

2. L-Glutamine:pyruvate aminotransferase Glutamate metabolism EC:2.6.1.15 (r0156)
   L-glutamine + pyruvate -> 2-oxoglutaramate + L-alanine  (cytoplasm)

3. L-Glutamine:pyruvate aminotransferase Glutamate metabolism EC:2.6.1.15 (r0157)
   L-glutamine + pyruvate -> 2-oxoglutaramate + L-alanine  (mitochondrion)

4. 2-Oxoglutaramate amidohydrolase Glutamate metabolism EC:3.5.1.3 (r0086), EC 3.5.1.111
   2-oxoglutaramate + H2O -> 2-oxoglutarate(2-) + ammonium  (mitochondrion)
   Genes: HGNC:29878

Genes: HGNC:406, HGNC:29878